De Novo Triacylglycerol Biosynthesis TG(i-20:0/14:0/i-17:0) (SMP0103754, PW104794)

Organism: Mus musculus
Category: Metabolic
Propagated by homology from PW040851

Description
A triglyceride (TG, triacylglycerol, TAG, or triacylglyceride) is an ester derived from glycerol and three fatty acids. Triglycerides are the main constituents of body fat in humans and other animals, as well as vegetable fat. They are also present in the blood to enable the bidirectional transference of adipose fat and blood glucose from the liver, and are a major component of human skin oils (Wikipedia). De novo biosynthesis of triglycerides is also known as the phosphatidic acid pathway, and it is mainly associated with the liver and adipose tissue. All membrane-localized enzymes are coloured dark green in the image. First, dihydroxyacetone phosphate (or glycerone phosphate) from glycolysis is used by the cytosolic enzyme glycerol-3-phosphate dehydrogenase [NAD(+)] to synthesize sn-glycerol 3-phosphate. Second, the mitochondrial outer membrane enzyme glycerol-3-phosphate acyltransferase esterifies an acyl-group to the sn-1 position of sn-glycerol 3-phosphate to form 1-acyl-sn-glycerol 3-phosphate (lysophosphatidic acid or LPA). The next three steps are localized to the endoplasmic reticulum membrane. The enzyme 1-acyl-sn-glycerol-3-phosphate acyltransferase converts LPA into phosphatidic acid (1,2-diacyl-sn-glycerol 3-phosphate) by esterifying an acyl-group to the sn-2 position of the glycerol backbone. Next, magnesium-dependent phosphatidate phosphatase catalyzes the conversion of phosphatidic acid into diacylglycerol. Last, the enzyme diacylglycerol O-acyltransferase synthesizes triacylglycerol from diacylglycerol and a fatty acyl-CoA.

Reactions and transport
1. NADH + Dihydroxyacetone phosphate + Hydrogen Ion => NAD + Glycerol 3-phosphate; catalyst: Glycerol-3-phosphate dehydrogenase [NAD(+)], cytoplasmic (Gpd1)
2. Isoeicosanoyl-CoA + Glycerol 3-phosphate => Coenzyme A + LPA(i-20:0/0:0); catalyst: Glycerol-3-phosphate acyltransferase 1, mitochondrial (Gpam)
3. Transport: LPA(i-20:0/0:0) [Mitochondrial Outer Membrane] => LPA(i-20:0/0:0) [Endoplasmic Reticulum Membrane]
4. LPA(i-20:0/0:0) + Tetradecanoyl-CoA => Coenzyme A + PA(i-20:0/14:0); catalyst: 1-acyl-sn-glycerol-3-phosphate acyltransferase beta (Agpat2)
5. Water + PA(i-20:0/14:0) => DG(i-20:0/14:0/0:0) + Phosphate; catalyst: Phosphatidate phosphatase LPIN1 (Lpin1)
6. DG(i-20:0/14:0/0:0) + Isoheptadecanoyl-CoA => Coenzyme A + TG(i-20:0/14:0/i-17:0); catalyst: Diacylglycerol O-acyltransferase 1 (Dgat1)

Linked pathways
Glycolysis via Dihydroxyacetone phosphate

Proteins
Diacylglycerol O-acyltransferase 1 (Dgat1, Q9Z2A7); Glycerol-3-phosphate acyltransferase 1, mitochondrial (Gpam, Q61586); Phosphatidate phosphatase LPIN1 (Lpin1, Q91ZP3); 1-acyl-sn-glycerol-3-phosphate acyltransferase beta (Agpat2, Q8K3K7); Glycerol-3-phosphate dehydrogenase [NAD(+)], cytoplasmic (Gpd1, P13707)

Metabolites
Coenzyme A; DG(i-20:0/14:0/0:0); Dihydroxyacetone phosphate; Glycerol 3-phosphate; Hydrogen Ion; Isoeicosanoyl-CoA; Isoheptadecanoyl-CoA; LPA(i-20:0/0:0); NAD; NADH; PA(i-20:0/14:0); Phosphate; TG(i-20:0/14:0/i-17:0); Tetradecanoyl-CoA; Water

References
PMID 8944226